One subsystem of 645463.57 (emmamglass/PATHGENN), a genome-scale metabolic model of Clostridioides difficile R20291: 9 reactions and 16 genes.
The model file names no subsystems; reactions are grouped by the subsystem or pathway that their identifiers have in BiGG, VMH, KEGG or MetaCyc, so a group may be only a fragment of its pathway.
Identifiers like bthi:BTK_04255 are KEGG genes, often of other species, which seem to stand in for this genome's matching genes.

1. 2-(2-carboxy-4-methylthiazol-5-yl)ethyl phosphate isomerase, EC 5.3.99.10
   (2R,5Z)-4-methyl-5-[2-(phosphonatooxy)ethylidene]-2,5-dihydro-1,3-thiazole-2-carboxylate → 2-(2-Carboxy-4-methylthiazol-5-yl)ethyl phosphate  (cytosol)
   Genes: bthi:BTK_04255

2. Hydroxymethylpyrimidine Kinase (Phosphorylating), EC 2.7.1.49
   Toxopyrimidine + ATP ⇌ ADP + H+ + 4-Amino-5-phosphomethyl-2-methylpyrimidine  (cytosol)
   Genes: cdf:CD630_15990

3. Hydroxymethylpyrimidine Phosphokinase, EC 2.7.4.7
   4-Amino-5-phosphomethyl-2-methylpyrimidine + ATP ⇌ ADP + 4-Amino-2-methyl-5-diphosphomethylpyrimidine  (cytosol)
   Genes: cdf:CD630_15990

4. Tmp-Ppase, EC 2.5.1.3
   4-Methyl-5--2-phosphoethyl-thiazole + 4-Amino-2-methyl-5-diphosphomethylpyrimidine + H+ ⇌ Thiamine phosphate + PPi  (cytosol)
   Genes: cdc:CD196_1524 or pbj:VN24_01925 or cdf:CD630_17060

5. Rxnqt-4191.D, EC 3.1.3.-, 3.1.3.100, 3.1.3.2
   H2O + Thiamine phosphate → Thiamin + Phosphate + H+  (cytosol)
   Genes: psuu:Psuf_007680 or cdc:CD196_3166 or llm:llmg_1854 or cdf:CD630_25760 or ddh:Desde_2778

6. Thiamine Pyrophosphokinase, EC 2.7.6.2
   ATP + Thiamin ⇌ AMP + TPP + H+  (cytosol)
   Genes: jpo:G7058_02120 or cdc:CD196_2413

7. Thiamin Diphosphate Phosphohydrolase, EC 3.6.1.15
   H2O + TPP ⇌ Phosphate + H+ + Thiamine phosphate  (cytosol)
   Genes: psuu:Psuf_007680 or cdc:CD196_3166 or cdf:CD630_25760 or ddh:Desde_2778

8. Hydroxyethylthiazole Kinase, EC 2.7.1.50
   4-Methyl-5--2-hydroxyethyl-thiazole + ATP ⇌ ADP + H+ + 4-Methyl-5--2-phosphoethyl-thiazole  (cytosol)
   Genes: bmet:BMMGA3_07545 or beo:BEH_07000 or cdc:CD196_1523

9. 1-Deoxy-D-Xylulose-5-Phosphate Synthase, EC 2.2.1.7
   Pyruvate + H+ + Glyceraldehyde3-phosphate → CO2 + 1-deoxy-D-xylulose5-phosphate  (cytosol)
   Genes: cdc:CD196_1067

Subsystem: Thiamine metabolism